Model Exported from COBRA Toolbox (emilpaulitz/PCM), a genome-scale metabolic model of an organism or community that the file does not name: subsystems with one or two reactions (part 1 of 2)

MetaCyc:UMP biosynthesis I
1. CBP synthase, EC 6.3.5.5
   H2O, water + 2 Adenosine 5-triphosphate + Glutamine + Bicarbonate + 3.20594 prot_G00204 + 1.25706 prot_G00699 → 2 Adenosine 5-diphosphate + Orthophosphate + Glutamate + 2 H+, proton + Carbamoyl phosphate  (chloroplast)
   Genes: ATws_4_1G36770 and ATws_4_3G36590

UMP synthesis
1. CBP synthase, EC 6.3.5.5
   H2O, water + 2 Adenosine 5-triphosphate + Glutamine + Bicarbonate + 3.20594 prot_G00204 + 1.25706 prot_G00699 → 2 Adenosine 5-diphosphate + Orthophosphate + Glutamate + 2 H+, proton + Carbamoyl phosphate  (chloroplast)
   Genes: ATws_4_1G36770 and ATws_4_3G36590

CDP-diacylglycerol synthesis, chloroplast
1. CDP-diacylglycerol synthase, EC 2.7.7.41
   H+, proton [chloroplast] + Cytidine triphosphate [chloroplast] + [GP1001] PA(18:1(9Z)/16:0), prokaryotic [chloroplastMembrane] + 1.09314 prot_G00480 [chloroplast] → Diphosphate, Pyrophosphate [chloroplast] + [GP1301] CDP-DG(18:1(9Z)/16:0), prokaryotic [chloroplastMembrane]
   Genes: ATws_4_2G43700
2. CDP-diacylglycerol synthase, EC 2.7.7.41
   H+, proton [chloroplast] + Cytidine triphosphate [chloroplast] + [GP1001] PA(18:1(9Z)/16:0), prokaryotic [chloroplastMembrane] + 1.12217 prot_G00891 [chloroplast] → Diphosphate, Pyrophosphate [chloroplast] + [GP1301] CDP-DG(18:1(9Z)/16:0), prokaryotic [chloroplastMembrane]
   Genes: ATws_4_3G55530

MetaCyc:geranyl diphosphate biosynthesis
1. dimethylallyltranstransferase_d0, EC 2.5.1.1
   [PR0101] Isopentenyl_diphosphate + Dimethylallyl_diphosphate + 0.447296 prot_standard → Diphosphate, Pyrophosphate + Geranyl_diphosphate  (chloroplast)

THF recycling
1. For-THF ligase, EC 6.3.4.3
   Adenosine 5-triphosphate + Formate + 5,6,7,8-Tetrahydrofolate + 0.447296 prot_standard → Adenosine 5-diphosphate + Orthophosphate + 10-Formyltetrahydrofolate  (chloroplast)

lysophosphatidic acid synthesis, chloroplast
1. glycerol 3-phosphate acyltransferase, EC 2.3.1.15
   sn-Glycerol 3-phosphate [chloroplast] + [FA0706] 16:0-acp [Hexadecanoyl-[acyl-carrier-protein]] [chloroplast] + 106.364 prot_G00070 [chloroplast] → holo-[acyl-carrier-protein] [chloroplast] + [GP1005] LPA(16:0/0:0) [chloroplastMembrane]
   Genes: ATws_4_1G38870
2. glycerol 3-phosphate acyltransferase, EC 2.3.1.15
   sn-Glycerol 3-phosphate [chloroplast] + [FA0706] 18:1(9Z)-acp [Oleoyl-(acyl-carrier-protein)] [chloroplast] + 106.364 prot_G00070 [chloroplast] → holo-[acyl-carrier-protein] [chloroplast] + [GP1005] LPA(18:1(9Z)/0:0), prokaryotic [chloroplastMembrane]
   Genes: ATws_4_1G38870

MetaCyc:L-glutamine biosynthesis I
1. Gln synthetase, EC 6.3.1.2
   Adenosine 5-triphosphate + Glutamate + Ammonia + 1.55063 prot_G01458 → Adenosine 5-diphosphate + Orthophosphate + Glutamine + H+, proton  (chloroplast)
   Genes: ATws_4_5G35650

MetaCyc:ammonia assimilation cycle I
1. Gln synthetase, EC 6.3.1.2
   Adenosine 5-triphosphate + Glutamate + Ammonia + 1.55063 prot_G01458 → Adenosine 5-diphosphate + Orthophosphate + Glutamine + H+, proton  (chloroplast)
   Genes: ATws_4_5G35650
2. L-glutamate:NAD+ oxidoreductase (transaminating), EC 1.4.1.14
   NADH + alpha-Ketoglutarate, 2-Oxoglutarate + Glutamine + H+, proton + 0.801448 prot_G01415 → 2 Glutamate + NAD+  (chloroplast)
   Genes: ATws_4_5G52030

glutamine synthesis
1. Gln synthetase, EC 6.3.1.2
   Adenosine 5-triphosphate + Glutamate + Ammonia + 1.55063 prot_G01458 → Adenosine 5-diphosphate + Orthophosphate + Glutamine + H+, proton  (chloroplast)
   Genes: ATws_4_5G35650

lipid remodeling, heat shock stress
1. heat Inducible Lipase, EC 3.1.1.-
   H2O, water [chloroplast] + [GL0501] MGDG(18:2(9Z,12Z)_18:3(9Z,12Z,15Z)) [chloroplastMembrane] + 0.447296 prot_standard [chloroplast] → H+, proton [chloroplast] + [FA0101] FA 18:3(9Z,12Z,15Z) [chloroplastMembrane] + [GL0401] MGMG(0:0/18:2(9Z,12Z)) [chloroplast]

phosphatidic acid synthesis, chloroplast
1. 1-acyl-sn-glycerol-3-phosphate acyltransferase, EC 2.3.1.n4
   [FA0706] 16:0-acp [Hexadecanoyl-[acyl-carrier-protein]] [chloroplast] + [GP1005] LPA(16:0/0:0) [chloroplastMembrane] + 0.447296 prot_standard [chloroplast] → holo-[acyl-carrier-protein] [chloroplast] + [GP1001] PA(16:0/16:0) [chloroplastMembrane]
2. 1-acyl-sn-glycerol-3-phosphate acyltransferase, EC 2.3.1.n4
   [FA0706] 16:0-acp [Hexadecanoyl-[acyl-carrier-protein]] [chloroplast] + [GP1005] LPA(18:1(9Z)/0:0), prokaryotic [chloroplastMembrane] + 0.447296 prot_standard [chloroplast] → holo-[acyl-carrier-protein] [chloroplast] + [GP1001] PA(18:1(9Z)/16:0), prokaryotic [chloroplastMembrane]

MetaCyc:NADP biosynthesis
1. NAD kinase, EC 2.7.1.23
   Adenosine 5-triphosphate + NAD+ + 0.0650036 prot_G00050 → NADP+ + Adenosine 5-diphosphate + H+, proton  (chloroplast)
   Genes: ATws_4_1G30110

NADP synthesis
1. NAD kinase, EC 2.7.1.23
   Adenosine 5-triphosphate + NAD+ + 0.0650036 prot_G00050 → NADP+ + Adenosine 5-diphosphate + H+, proton  (chloroplast)
   Genes: ATws_4_1G30110

MetaCyc:nitrate reduction II (assimilatory)
1. Fd-NO2 reductase, EC 1.7.7.1
   8 H+, proton + 6 Reduced ferredoxin + Nitrite + 0.0763153 prot_G00468 → 2 H2O, water + 6 Oxidized ferredoxin + Ammonia  (chloroplast)
   Genes: ATws_4_2G16230

nitrate assimilation
1. Fd-NO2 reductase, EC 1.7.7.1
   8 H+, proton + 6 Reduced ferredoxin + Nitrite + 0.0763153 prot_G00468 → 2 H2O, water + 6 Oxidized ferredoxin + Ammonia  (chloroplast)
   Genes: ATws_4_2G16230

phosphatidylglycerophosphate synthesis, chloroplast
1. phosphatidylglycerol-phosphate synthase, EC 2.7.8.5
   sn-Glycerol 3-phosphate [chloroplast] + [GP1301] CDP-DG(18:1(9Z)/16:0), prokaryotic [chloroplastMembrane] + 0.101534 prot_G00450 [chloroplast] → H+, proton [chloroplast] + Cytidine 5-monophosphate [chloroplast] + [GP0501] PGP(18:1(9Z)/16:0), prokaryotic [chloroplastMembrane]
   Genes: ATws_4_2G37790

NAD synthesis
1. Quinolinate synthase, EC 2.5.1.72
   glycerone phosphate + iminoaspartate + 22.8986 prot_G01281 → 2 H2O, water + Orthophosphate + H+, proton + quinolinate  (chloroplast)
   Genes: ATws_4_5G48970
2. quinolinic acid phosphoribosyltransferase, EC 2.4.2.19
   2 H+, proton + quinolinate + 5-Phosphoribosyl 1-pyrophosphate + 0.447296 prot_standard → Diphosphate, Pyrophosphate + CO2, carbon dioxide + Nicotinic acid ribonucleotide  (chloroplast)

Ascorbate and aldarate metabolism
1. L-ascorbate:oxygen oxidoreductase, EC 1.10.3.3
   O2, oxygen + 2 Ascorbate + 0.447296 prot_standard → 2 H2O, water + 2 Dehydroascorbate  (chloroplast)
   Note: Imported from aragem model, gpr from Uniprot
2. glutathione:dehydroascorbate oxidoreductase, EC 1.8.5.1
   2 Glutathione + Dehydroascorbate + 7.93404e-05 prot_Q8LE52 → Ascorbate + Glutathione disulfide  (chloroplast)
   Genes: At5g16710
   Note: Imported from aragem model, gpr from Uniprot

MetaCyc:L-glutamate biosynthesis IV
1. L-glutamate:NAD+ oxidoreductase (transaminating), EC 1.4.1.14
   NADH + alpha-Ketoglutarate, 2-Oxoglutarate + Glutamine + H+, proton + 0.801448 prot_G01415 → 2 Glutamate + NAD+  (chloroplast)
   Genes: ATws_4_5G52030

MetaCyc:glutathione-peroxide redox reactions
1. glutathione:NADP+ oxidoreductase, EC 1.8.1.7
   NADPH + H+, proton + Glutathione disulfide + 0.28052 prot_G00758 → NADP+ + 2 Glutathione  (chloroplast)
   Genes: ATws_4_3G49880
2. glutathione:hydrogen-peroxide oxidoreductase, EC 1.11.1.9
   Hydrogen peroxide + 2 Glutathione + 0.0106857 prot_Q9SZ54 → 2 H2O, water + Glutathione disulfide  (chloroplast)
   Genes: At4g31870
   Note: Imported from aragem model, gpr from Uniprot

MetaCyc:NADH repair (eukaryotes)
1. (6S)-6beta-hydroxy-1,4,5,6-tetrahydronicotinamide-adenine dinucleotide hydro-lyase (ATP-hydrolysing, NADH-forming), EC 4.2.1.93
   Adenosine 5-triphosphate + (6S)-6beta-Hydroxy-1,4,5,6-tetrahydronicotinamide-adenine dinucleotide + 41.9541 prot_Q94AF2 → NADH + Adenosine 5-diphosphate + Orthophosphate + 3 H+, proton  (chloroplast)
   Genes: At5g19150
   Note: Evidence and GPR from Uniprot or BRENDA

MetaCyc:urea degradation II
1. urea amidohydrolase, EC 3.5.1.5
   H2O, water + 2 H+, proton + Urea + 0.447296 prot_standard → CO2, carbon dioxide + 2 Ammonia  (chloroplast)
   Note: Evidence and GPR from Uniprot or BRENDA

MetaCyc:L-methionine degradation I (to L-homocysteine)
1. ATP:L-methionine S-adenosyltransferase, EC 2.5.1.6
   H2O, water + Adenosine 5-triphosphate + L-Methionine + 0.447296 prot_standard → Orthophosphate + Diphosphate, Pyrophosphate + S-Adenosylmethionine  (chloroplast)
   Note: Evidence and GPR from Uniprot or BRENDA
2. S-adenosyl-L-homocysteine hydrolase, EC 3.13.2.1
   H2O, water + Adenosylhomocysteine + 0.447296 prot_standard → Adenosine + Homocysteine  (chloroplast)
   Note: Evidence and GPR from Uniprot or BRENDA

MetaCyc:S-adenosyl-L-methionine biosynthesis
1. ATP:L-methionine S-adenosyltransferase, EC 2.5.1.6
   H2O, water + Adenosine 5-triphosphate + L-Methionine + 0.447296 prot_standard → Orthophosphate + Diphosphate, Pyrophosphate + S-Adenosylmethionine  (chloroplast)
   Note: Evidence and GPR from Uniprot or BRENDA

MetaCyc:ethene biosynthesis I (plants)
1. ATP:L-methionine S-adenosyltransferase, EC 2.5.1.6
   H2O, water + Adenosine 5-triphosphate + L-Methionine + 0.447296 prot_standard → Orthophosphate + Diphosphate, Pyrophosphate + S-Adenosylmethionine  (chloroplast)
   Note: Evidence and GPR from Uniprot or BRENDA

MetaCyc:adenine and adenosine salvage VI
1. ATP:adenosine 5'-phosphotransferase, EC 2.7.1.20
   Adenosine 5-triphosphate + Adenosine + 0.447296 prot_standard → Adenosine 5-monophosphate + Adenosine 5-diphosphate + H+, proton  (chloroplast)
   Note: Evidence and GPR from Uniprot or BRENDA

MetaCyc:adenine and adenosine salvage II
1. AMP:diphosphate phospho-D-ribosyltransferase, EC 2.4.2.7
   Adenosine 5-monophosphate + Diphosphate, Pyrophosphate + 0.0271564 prot_P31166 → Adenine + 5-Phosphoribosyl 1-pyrophosphate  (chloroplast)
   Genes: At1g27450
2. AMP:diphosphate phospho-D-ribosyltransferase (reversible), EC 2.4.2.7
   Adenine + 5-Phosphoribosyl 1-pyrophosphate + 0.785876 prot_P31166 → Adenosine 5-monophosphate + Diphosphate, Pyrophosphate  (chloroplast)
   Genes: At1g27450

MetaCyc:glycine degradation
1. L-serine ammonia-lyase, EC 4.3.1.19, 4.3.1.17
   Serine + 0.00837764 prot_G00825 → Pyruvate + Ammonia  (chloroplast)
   Genes: ATws_4_3G18870

Benzoate degradation
1. acetaldehyde:NAD+ oxidoreductase (CoA-acetylating), EC 1.2.1.10
   Acetaldehyde + CoA + NAD+ + 0.447296 prot_standard → NADH + [FA0705] CoA 2:0 [Acetyl coenzyme A] + H+, proton  (chloroplast)
   Note: Imported from aragem model, gpr from Uniprot
2. acetaldehyde:NAD+ oxidoreductase (CoA-acetylating) (reversible), EC 1.2.1.10
   NADH + [FA0705] CoA 2:0 [Acetyl coenzyme A] + H+, proton + 0.447296 prot_standard → Acetaldehyde + CoA + NAD+  (chloroplast)
   Note: Imported from aragem model, gpr from Uniprot

Degradation of aromatic compounds
1. acetaldehyde:NAD+ oxidoreductase (CoA-acetylating), EC 1.2.1.10
   Acetaldehyde + CoA + NAD+ + 0.447296 prot_standard → NADH + [FA0705] CoA 2:0 [Acetyl coenzyme A] + H+, proton  (chloroplast)
   Note: Imported from aragem model, gpr from Uniprot
2. acetaldehyde:NAD+ oxidoreductase (CoA-acetylating) (reversible), EC 1.2.1.10
   NADH + [FA0705] CoA 2:0 [Acetyl coenzyme A] + H+, proton + 0.447296 prot_standard → Acetaldehyde + CoA + NAD+  (chloroplast)
   Note: Imported from aragem model, gpr from Uniprot

Dioxin degradation
1. acetaldehyde:NAD+ oxidoreductase (CoA-acetylating), EC 1.2.1.10
   Acetaldehyde + CoA + NAD+ + 0.447296 prot_standard → NADH + [FA0705] CoA 2:0 [Acetyl coenzyme A] + H+, proton  (chloroplast)
   Note: Imported from aragem model, gpr from Uniprot
2. acetaldehyde:NAD+ oxidoreductase (CoA-acetylating) (reversible), EC 1.2.1.10
   NADH + [FA0705] CoA 2:0 [Acetyl coenzyme A] + H+, proton + 0.447296 prot_standard → Acetaldehyde + CoA + NAD+  (chloroplast)
   Note: Imported from aragem model, gpr from Uniprot

Xylene degradation
1. acetaldehyde:NAD+ oxidoreductase (CoA-acetylating), EC 1.2.1.10
   Acetaldehyde + CoA + NAD+ + 0.447296 prot_standard → NADH + [FA0705] CoA 2:0 [Acetyl coenzyme A] + H+, proton  (chloroplast)
   Note: Imported from aragem model, gpr from Uniprot
2. acetaldehyde:NAD+ oxidoreductase (CoA-acetylating) (reversible), EC 1.2.1.10
   NADH + [FA0705] CoA 2:0 [Acetyl coenzyme A] + H+, proton + 0.447296 prot_standard → Acetaldehyde + CoA + NAD+  (chloroplast)
   Note: Imported from aragem model, gpr from Uniprot

Propanoate metabolism
1. malonyl-CoA carboxy-lyase (acetyl-CoA-forming), EC 4.1.1.9
   H+, proton + [FA0705] CoA 3:1;O2 [Malonyl-Coenzyme A] + 0.447296 prot_standard → [FA0705] CoA 2:0 [Acetyl coenzyme A] + CO2, carbon dioxide  (chloroplast)
   Note: Evidence and GPR from Uniprot or BRENDA

MetaCyc:ethanol degradation II
1. acetaldehyde:NAD+ oxidoreductase, EC 1.2.1.3, 1.2.1.5
   H2O, water + Acetaldehyde + NAD+ + 0.0696447 prot_Q8W033 → Acetate + NADH + 2 H+, proton  (chloroplast)
   Genes: At4g34240
   Note: Imported from aragem model, gpr from Uniprot
2. Acetate:CoA ligase (AMP-forming), EC 6.2.1.1
   Acetate + Adenosine 5-triphosphate + CoA + 0.447296 prot_standard → Adenosine 5-monophosphate + Diphosphate, Pyrophosphate + [FA0705] CoA 2:0 [Acetyl coenzyme A]  (chloroplast)

MetaCyc:L-alanine degradation II (to D-lactate)
1. L-glutamate:NAD+ oxidoreductase (deaminating), EC 1.4.1.14, 1.4.1.2, 1.4.1.3
   H2O, water + Glutamate + NAD+ + 0.414779 prot_Q9LV03 → NADH + alpha-Ketoglutarate, 2-Oxoglutarate + H+, proton + Ammonia  (chloroplast)
   Genes: At5g53460
   Note: Imported from aragem model, gpr from Uniprot
2. L-glutamate:NAD+ oxidoreductase (deaminating) (reversible), EC 1.4.1.14, 1.4.1.2, 1.4.1.3
   NADH + alpha-Ketoglutarate, 2-Oxoglutarate + H+, proton + Ammonia + 0.168154 prot_Q9LV03 → H2O, water + Glutamate + NAD+  (chloroplast)
   Genes: At5g53460
   Note: Imported from aragem model, gpr from Uniprot

MetaCyc:L-glutamate degradation I
1. L-glutamate:NAD+ oxidoreductase (deaminating), EC 1.4.1.14, 1.4.1.2, 1.4.1.3
   H2O, water + Glutamate + NAD+ + 0.414779 prot_Q9LV03 → NADH + alpha-Ketoglutarate, 2-Oxoglutarate + H+, proton + Ammonia  (chloroplast)
   Genes: At5g53460
   Note: Imported from aragem model, gpr from Uniprot
2. L-glutamate:NAD+ oxidoreductase (deaminating) (reversible), EC 1.4.1.14, 1.4.1.2, 1.4.1.3
   NADH + alpha-Ketoglutarate, 2-Oxoglutarate + H+, proton + Ammonia + 0.168154 prot_Q9LV03 → H2O, water + Glutamate + NAD+  (chloroplast)
   Genes: At5g53460
   Note: Imported from aragem model, gpr from Uniprot

MetaCyc:S-methyl-5-thio-alpha-D-ribose 1-phosphate degradation I
1. 2-oxoglutaramate amidohydrolase, EC 3.5.1.111, 3.5.1.3
   H2O, water + 2-Oxoglutaramate + 0.0577463 prot_Q8RUF8 → alpha-Ketoglutarate, 2-Oxoglutarate + H+, proton + Ammonia  (chloroplast)
   Genes: At5g12040
   Note: Imported from aragem model, gpr from Uniprot

MetaCyc:malate-oxaloacetate shuttle I
1. (S)-malate:NAD+ oxidoreductase, EC 1.1.1.37
   Malate + NAD+ + 0.0020638 prot_G00930 → NADH + Oxaloacetate + H+, proton  (chloroplast)
   Genes: ATws_4_3G42980
2. (S)-malate:NAD+ oxidoreductase (reversible), EC 1.1.1.37
   NADH + Oxaloacetate + H+, proton + 0.00214358 prot_G00930 → Malate + NAD+  (chloroplast)
   Genes: ATws_4_3G42980

MetaCyc:acetyl-CoA biosynthesis from citrate
1. acetyl-CoA:oxaloacetate C-acetyltransferase [(pro-S)-carboxymethyl-forming, ADP-phosphorylating], EC 2.3.3.8
   Adenosine 5-triphosphate + Citrate + CoA + 0.447296 prot_standard → Adenosine 5-diphosphate + Orthophosphate + [FA0705] CoA 2:0 [Acetyl coenzyme A] + Oxaloacetate  (chloroplast)
   Note: Imported from aragem model, gpr from Uniprot

MetaCyc:L-asparagine degradation I
1. L-asparagine amidohydrolase, EC 3.5.1.1, 3.5.1.38, 3.5.5.4
   H2O, water + L-Asparagine + 0.447296 prot_standard → Aspartate + Ammonia  (chloroplast)
   Note: Evidence and GPR from Uniprot or BRENDA

MetaCyc:glutathione biosynthesis
1. L-glutamate:L-cysteine gamma-ligase (ADP-forming), EC 6.3.2.2
   Adenosine 5-triphosphate + Glutamate + Cysteine + 2.04857 prot_G01130 → Adenosine 5-diphosphate + Orthophosphate + gamma-L-Glutamyl-L-cysteine  (chloroplast)
   Genes: ATws_4_4G30320
2. gamma-L-glutamyl-L-cysteine:glycine ligase (ADP-forming), EC 6.3.2.3
   Adenosine 5-triphosphate + Glycine + gamma-L-Glutamyl-L-cysteine + 1.06773 prot_P46416 → Adenosine 5-diphosphate + Orthophosphate + Glutathione + 2 H+, proton  (chloroplast)
   Genes: At5g27380
   Note: Imported from aragem model, gpr from Uniprot

MetaCyc:UTP and CTP dephosphorylation I
1. cytidine-5'-monophosphate phosphohydrolase, EC 3.1.3.5, 3.1.3.91
   H2O, water + Cytidine 5-monophosphate + 0.447296 prot_standard → Orthophosphate + Cytidine  (chloroplast)
   Note: Evidence and GPR from Uniprot or BRENDA
2. uridine 5'-monophosphate phosphohydrolase, EC 3.1.3.5
   H2O, water + Uridine 5-phosphate + 0.447296 prot_standard → Orthophosphate + Uridine  (chloroplast)
   Note: Evidence and GPR from Uniprot or BRENDA

MetaCyc:sulfite oxidation IV (sulfite oxidase)
1. sulfite:oxygen oxidoreductase, EC 1.8.3.1
   H2O, water + O2, oxygen + Sulfite + 0.447296 prot_standard → Hydrogen peroxide + Sulfate  (chloroplast)
   Note: Imported from aragem model, gpr from Uniprot

MetaCyc:putrescine biosynthesis III
1. L-arginine amidinohydrolase, EC 3.5.3.1
   H2O, water + L-Arginine + 0.00931979 prot_Q9ZPF5 → L-Ornithine + Urea  (chloroplast)
   Genes: At4g08870
   Note: Imported from aragem model, gpr from Uniprot
2. L-arginine amidinohydrolase (reversible), EC 3.5.3.1
   L-Ornithine + Urea + 0.00931979 prot_Q9ZPF5 → H2O, water + L-Arginine  (chloroplast)
   Genes: At4g08870
   Note: Imported from aragem model, gpr from Uniprot

MetaCyc:putrescine biosynthesis II
1. L-arginine carboxy-lyase (agmatine-forming), EC 4.1.1.19
   L-Arginine + 1.92361 prot_Q9SI64 → Agmatine + CO2, carbon dioxide  (chloroplast)
   Genes: At2g16500
   Note: Imported from aragem model, gpr from Uniprot
2. L-arginine carboxy-lyase (agmatine-forming), EC 4.1.1.19
   L-Arginine + 1.94997 prot_O23141 → Agmatine + CO2, carbon dioxide  (chloroplast)
   Genes: At4g34710
   Note: Imported from aragem model, gpr from Uniprot

MetaCyc:L-asparagine biosynthesis I
1. L-aspartate:L-glutamine amido-ligase (AMP-forming), EC 6.3.5.4
   H2O, water + Adenosine 5-triphosphate + Aspartate + Glutamine + 0.447296 prot_standard → Adenosine 5-monophosphate + Diphosphate, Pyrophosphate + Glutamate + H+, proton + L-Asparagine  (chloroplast)

MetaCyc:L-serine biosynthesis II
1. L-serine:pyruvate aminotransferase, EC 2.6.1.51
   Pyruvate + H+, proton + Serine + 0.447296 prot_standard → L-Alanine + Hydroxypyruvate  (chloroplast)
   Note: Evidence and GPR from Uniprot or BRENDA
2. L-serine:pyruvate aminotransferase (reversible), EC 2.6.1.51
   L-Alanine + Hydroxypyruvate + 0.447296 prot_standard → Pyruvate + H+, proton + Serine  (chloroplast)
   Note: Evidence and GPR from Uniprot or BRENDA

MetaCyc:L-ornithine biosynthesis II
1. L-ornithine:2-oxo-acid aminotransferase, EC 2.6.1.13
   alpha-Ketoglutarate, 2-Oxoglutarate + L-Ornithine + H+, proton + 0.447296 prot_standard → Glutamate + L-glutamic  (chloroplast)
   Note: Evidence and GPR from Uniprot or BRENDA
2. L-ornithine:2-oxo-acid aminotransferase (reversible), EC 2.6.1.13
   Glutamate + L-glutamic + 0.447296 prot_standard → alpha-Ketoglutarate, 2-Oxoglutarate + L-Ornithine + H+, proton  (chloroplast)
   Note: Evidence and GPR from Uniprot or BRENDA

MetaCyc:4-aminobutanoate degradation IV
1. succinate-semialdehyde:NAD+ oxidoreductase, EC 1.2.1.16, 1.2.1.24
   H2O, water + Succinate semialdehyde + NAD+ + 0.447296 prot_standard → NADH + Succinate + H+, proton  (chloroplast)
   Note: Evidence and GPR from Uniprot or BRENDA

Tyrosine metabolism
1. succinate-semialdehyde:NAD+ oxidoreductase, EC 1.2.1.16, 1.2.1.24
   H2O, water + Succinate semialdehyde + NAD+ + 0.447296 prot_standard → NADH + Succinate + H+, proton  (chloroplast)
   Note: Evidence and GPR from Uniprot or BRENDA

MetaCyc:glycine biosynthesis
1. L-threonine acetaldehyde-lyase (glycine-forming), EC 4.1.2.48, 4.1.2.5
   L-Threonine + 0.447296 prot_standard → Glycine + Acetaldehyde  (chloroplast)
   Note: Evidence and GPR from Uniprot or BRENDA
2. L-threonine acetaldehyde-lyase (glycine-forming) (reversible), EC 4.1.2.48, 4.1.2.5
   Glycine + Acetaldehyde + 0.447296 prot_standard → L-Threonine  (chloroplast)
   Note: Evidence and GPR from Uniprot or BRENDA

MetaCyc:D-mannose degradation I
1. D-mannose-6-phosphate aldose-ketose-isomerase, EC 5.3.1.8
   2 H+, proton + D-Mannose 6-phosphate + 0.447296 prot_standard → D-Fructose 6-phosphate  (chloroplast)
   Note: Evidence and GPR from Uniprot or BRENDA
2. D-mannose-6-phosphate aldose-ketose-isomerase (reversible), EC 5.3.1.8
   D-Fructose 6-phosphate + 0.447296 prot_standard → 2 H+, proton + D-Mannose 6-phosphate  (chloroplast)
   Note: Evidence and GPR from Uniprot or BRENDA

MetaCyc:mannitol biosynthesis
1. D-mannose-6-phosphate aldose-ketose-isomerase, EC 5.3.1.8
   2 H+, proton + D-Mannose 6-phosphate + 0.447296 prot_standard → D-Fructose 6-phosphate  (chloroplast)
   Note: Evidence and GPR from Uniprot or BRENDA
2. D-mannose-6-phosphate aldose-ketose-isomerase (reversible), EC 5.3.1.8
   D-Fructose 6-phosphate + 0.447296 prot_standard → 2 H+, proton + D-Mannose 6-phosphate  (chloroplast)
   Note: Evidence and GPR from Uniprot or BRENDA

MetaCyc:mannitol degradation II
1. D-mannose-6-phosphate aldose-ketose-isomerase, EC 5.3.1.8
   2 H+, proton + D-Mannose 6-phosphate + 0.447296 prot_standard → D-Fructose 6-phosphate  (chloroplast)
   Note: Evidence and GPR from Uniprot or BRENDA
2. D-mannose-6-phosphate aldose-ketose-isomerase (reversible), EC 5.3.1.8
   D-Fructose 6-phosphate + 0.447296 prot_standard → 2 H+, proton + D-Mannose 6-phosphate  (chloroplast)
   Note: Evidence and GPR from Uniprot or BRENDA

MetaCyc:trehalose biosynthesis I
1. UDP-glucose:D-glucose-6-phosphate 1-alpha-D-glucosyltransferase, EC 2.4.1.15
   UDP-Glucose + D-Glucose 6-phosphate + 0.447296 prot_standard → Uridine diphosphate + H+, proton + alpha,alpha'-Trehalose 6-phosphate  (chloroplast)
   Note: Evidence and GPR from Uniprot or BRENDA
2. trehalose-6-phosphate phosphohydrolase, EC 3.1.3.12
   H2O, water + alpha,alpha'-Trehalose 6-phosphate + 0.447296 prot_standard → Orthophosphate + 2 H+, proton + alpha,alpha-Trehalose  (chloroplast)
   Note: Imported from aragem model, gpr from Uniprot

MetaCyc:glycerol-3-phosphate shuttle
1. sn-Glycerol-3-phosphate:NAD+ 2-oxidoreductase, EC 1.1.1.8
   NADH + H+, proton + glycerone phosphate + 0.447296 prot_standard → sn-Glycerol 3-phosphate + NAD+  (chloroplast)

MetaCyc:glycerol degradation I
1. ATP:glycerol 3-phosphotransferase, EC 2.7.1.30
   Adenosine 5-triphosphate + Glycerol + 0.447296 prot_standard → Adenosine 5-diphosphate + H+, proton + sn-Glycerol 3-phosphate  (chloroplast)
   Note: Evidence and GPR from Uniprot or BRENDA
2. ATP:glycerol 3-phosphotransferase (reversible), EC 2.7.1.30
   Adenosine 5-diphosphate + H+, proton + sn-Glycerol 3-phosphate + 0.447296 prot_standard → Adenosine 5-triphosphate + Glycerol  (chloroplast)
   Note: Evidence and GPR from Uniprot or BRENDA